Benzoate degradation in Vibrio parahaemolyticus BB22OP
Subsystem of AGORA2 Vibrio parahaemolyticus BB22OP, a genome-scale metabolic model of Vibrio parahaemolyticus BB22OP, version 2.01. It holds 5 reactions and 9 genes.

1. protocatechuate 3,4-dioxygenase, EC 1.13.11.3
   Protocatechuate + O2 => 3-Carboxy-cis,cis-muconate + 2 H+  (cytosol)
   Genes: VPBB_RS18180

2. 3-oxoadipyl-CoA thiolase, EC 2.3.1.174
   CoA + 3-Oxoadipyl-CoA => Acetyl-CoA + Succinyl-CoA  (cytosol)
   Genes: WP_005477699.1

3. 4-carboxymuconolactone decarboxylase, EC 4.1.1.44
   2-Carboxy-2,5-dihydro-5-oxofuran-2-acetate + H+ => 5-Oxo-4,5-dihydrofuran-2-acetate + CO2  (cytosol)
   Genes: WP_015313387.1 or VPBB_RS23055 or WP_031791423.1 or VPBB_RS20465

4. 3-oxoadipate enol-lactone hydrolase, EC 3.1.1.24
   5-Oxo-4,5-dihydrofuran-2-acetate + H2O => 3-Oxoadipate + H+  (cytosol)
   Genes: VPBB_RS01970 or WP_015296214.1

5. muconate cycloisomerase, EC 5.5.1.1
   cis,cis-Muconate + H+ <=> mucolactone  (cytosol)
   Genes: VPBB_RS16800